P1_B12 (Mvgnu/glyclact): Inorganic Ion Transport and Metabolism
Organism: an organism or community that the file does not name
100 reactions and 115 genes.
The model file names no subsystems; reactions are grouped by the subsystem or pathway that their identifiers have in BiGG, VMH, KEGG or MetaCyc, so a group may be only a fragment of its pathway.

1. Silver transport out via proton antiport
   Silver [cytosol] + H+ [extracellular space] => Silver [extracellular space] + H+ [cytosol]
   Genes: (BKBDPBAP_00943 and BKBDPBAP_00944 and BKBDPBAP_00946) or (BKBDPBAP_00943 and BKBDPBAP_00945 and BKBDPBAP_00946) or (BKBDPBAP_00943 and BKBDPBAP_00944 and BKBDPBAP_00945 and BKBDPBAP_00946)
   MetaNetX MNXR95620

2. Arsenate reductase, EC 1.20.4.1
   Arsenate + 2 Reduced glutathione + 2 H+ => Arsenite + Oxidized glutathione + H2O  (cytosol)
   Genes: BKBDPBAP_02675 or BKBDPBAP_03674
   MetaNetX MNXR96113

3. Calcium (Ca+2) transport out via proton antiport (periplasm)
   Calcium [cytosol] + H+ [periplasm] => Calcium [periplasm] + H+ [cytosol]
   Genes: BKBDPBAP_04415
   MetaNetX MNXR96437

4. Calcium / sodium antiporter (1:1)
   Calcium [cytosol] + Sodium [periplasm] <=> Calcium [periplasm] + Sodium [cytosol]
   Genes: BKBDPBAP_00478
   Rhea 29255, 29256; MetaNetX MNXR96460

5. Cuprous Oxidase (Cu+1), EC 1.16.3
   4 Cu+ + 4 H+ + O2 => 4 Copper + 2 H2O  (periplasm)
   Genes: BKBDPBAP_03274
   Rhea 30083, 30084; MetaNetX MNXR96948

6. Copper transport in via permease (no H+)
   Copper [periplasm] => Copper [cytosol]
   Genes: BKBDPBAP_03806
   Rhea 28703, 28704; MetaNetX MNXR96951

7. Copper (Cu+2) ABC transporter (periplasm), EC 3.6.3.4
   ATP [cytosol] + Copper [cytosol] + H2O [cytosol] => ADP [cytosol] + Copper [periplasm] + H+ [cytosol] + Phosphate [cytosol]
   Genes: BKBDPBAP_01180 or BKBDPBAP_02680
   Rhea 10376, 10377; MetaNetX MNXR96950

8. Cyanide sulfurtransferase (periplasmic), EC 2.8.1.1
   Hydrogen cyanide + Thiosulfate => H+ + Sulfite + Thiocyanate  (periplasm)
   Genes: BKBDPBAP_00170 or BKBDPBAP_02456
   Rhea 16881, 16882; KEGG R01931; MetaNetX MNXR138187

9. 23dhbsz3  Fe III import
   2-3-dihydroxybenzoylserine trimer-Fe-III [extracellular space] + H+ [periplasm] => 2-3-dihydroxybenzoylserine trimer-Fe-III [periplasm] + H+ [cytosol]
   Genes: (BKBDPBAP_02519 and BKBDPBAP_03780 and BKBDPBAP_03781) or (BKBDPBAP_00981 and BKBDPBAP_02519 and BKBDPBAP_03780 and BKBDPBAP_03781) or (BKBDPBAP_02100 and BKBDPBAP_02519 and BKBDPBAP_03780 and BKBDPBAP_03781)
   MetaNetX MNXR97373

10. 23dhbsz3 Fe III transport via ABC system periplasm
   ATP [cytosol] + 2-3-dihydroxybenzoylserine trimer-Fe-III [periplasm] + H2O [cytosol] => ADP [cytosol] + 2-3-dihydroxybenzoylserine trimer-Fe-III [cytosol] + H+ [cytosol] + Phosphate [cytosol]
   Genes: BKBDPBAP_00986 and BKBDPBAP_00987 and BKBDPBAP_00988 and BKBDPBAP_00990
   MetaNetX MNXR97371

11. Fe(III)-(2,3-dihydroxybenzoylserine)3 reductase via NADPH
   2 2-3-dihydroxybenzoylserine trimer-Fe-III + NADPH => 2 2-3-dihydroxybenzoylserine trimer + 2 Fe2+ + 3 H+ + NADP+  (cytosol)
   Genes: BKBDPBAP_03859

12. 23DHBS polymer hydrolase
   2-3-dihydroxybenzoylserine trimer + H2O => 2-3-dihydroxybenzoylserine dimer + 2,3-dihydroxybenzoylserine + H+  (cytosol)
   Genes: BKBDPBAP_00982
   MetaNetX MNXR97376

13. 23DHBS polymer hydrolase
   2-3-dihydroxybenzoylserine dimer + H2O => 2 2,3-dihydroxybenzoylserine + H+  (cytosol)
   Genes: BKBDPBAP_00982
   MetaNetX MNXR97375

14. Iron (Fe+2) transport out via proton antiport (periplasm)
   Fe2+ [cytosol] + H+ [periplasm] => Fe2+ [periplasm] + H+ [cytosol]
   Genes: BKBDPBAP_03957
   Rhea 29439, 29440; MetaNetX MNXR99506

15. Iron (II) transport via ABC system (periplasm)
   ATP [cytosol] + Fe2+ [periplasm] + H2O [cytosol] => ADP [cytosol] + Fe2+ [cytosol] + H+ [cytosol] + Phosphate [cytosol]
   Genes: BKBDPBAP_01116 or BKBDPBAP_03658 or (BKBDPBAP_04267 and BKBDPBAP_04268 and BKBDPBAP_04269 and BKBDPBAP_04270)
   MetaNetX MNXR99504

16. Ferroxidase, EC 1.16.3.1
   4 Fe2+ + 4 H+ + O2 => 4 Iron (Fe3+) + 2 H2O  (cytosol)
   Genes: BKBDPBAP_01659
   Rhea 11148, 11149; KEGG R00078; MetaNetX MNXR99561

17. Iron (II) transport in via proton symport (periplasm)
   Fe2+ [periplasm] + H+ [periplasm] => Fe2+ [cytosol] + H+ [cytosol]
   Genes: BKBDPBAP_01888
   Rhea 29579, 29580; MetaNetX MNXR99501

18. Iron (+2) transport in via permease (no H+)
   Fe2+ [periplasm] => Fe2+ [cytosol]
   Genes: BKBDPBAP_03806
   Rhea 28486, 28487; MetaNetX MNXR99505

19. Ferroxidase, EC 1.16.3.1
   4 Fe2+ + 4 H+ + O2 => 4 Iron (Fe3+) + 2 H2O  (periplasm)
   Genes: BKBDPBAP_03274 or BKBDPBAP_04678
   Rhea 11148, 11149; KEGG R00078; MetaNetX MNXR99561

20. Iron (III) transport via ABC system (periplasm to cytoplasm), EC 3.6.3.30
   ATP [cytosol] + Iron (Fe3+) [periplasm] + H2O [cytosol] => ADP [cytosol] + Iron (Fe3+) [cytosol] + H+ [cytosol] + Phosphate [cytosol]
   Genes: BKBDPBAP_02611 or (BKBDPBAP_02611 and BKBDPBAP_02612 and BKBDPBAP_02613)
   Rhea 12332, 12333; MetaNetX MNXR99525

21. Fe3dhbzs3 Fe III reduction and offloading
   FADH2 + 2 2-3-dihydroxybenzoylserine trimer-Fe-III => 2 2-3-dihydroxybenzoylserine trimer + FAD + 2 Fe2+ + 4 H+  (cytosol)
   Genes: BKBDPBAP_00982
   MetaNetX MNXR99539

22. Fe3dhbzs3 Fe III reduction and offloading
   2 2-3-dihydroxybenzoylserine trimer-Fe-III + Reduced FMN => 2 2-3-dihydroxybenzoylserine trimer + 2 Fe2+ + FMN C17H19N4O9P + 4 H+  (cytosol)
   Genes: BKBDPBAP_00982
   MetaNetX MNXR99540

23. Fe3dhbzs3 Fe III reduction and offloading
   2 2-3-dihydroxybenzoylserine trimer-Fe-III + Reduced riboflavin => 2 2-3-dihydroxybenzoylserine trimer + 2 Fe2+ + 4 H+ + Riboflavin C17H20N4O6  (cytosol)
   Genes: BKBDPBAP_00982
   MetaNetX MNXR99541

24. FMNH2-dependent monooxygenase, EC 1.14.14.5
   Reduced FMN + Isethionic acid + O2 => FMN C17H19N4O9P + Glycolaldehyde + H2O + H+ + Sulfite  (cytosol)
   Genes: BKBDPBAP_01811 or BKBDPBAP_02348
   Rhea 29715, 29716; MetaNetX MNXR99485

25. FMNH2-dependent monooxygenase (methanesulfonate), EC 1.14.14.34, 1.14.14.5
   Reduced FMN + Methanesulfonate + O2 => Formaldehyde + FMN C17H19N4O9P + H2O + H+ + Sulfite  (cytosol)
   Genes: BKBDPBAP_01811
   Rhea 29307, 29308; KEGG R10206; MetaNetX MNXR99487

26. FMNH2-dependent monooxygenase (ethanesulfonate)
   Ethanesulfonate + Reduced FMN + O2 => Acetaldehyde + FMN C17H19N4O9P + H2O + H+ + Sulfite  (cytosol)
   Genes: BKBDPBAP_01811
   Rhea 29727, 29728; MetaNetX MNXR99489

27. FMNH2-dependent monooxygenase (butanesulfonate), EC 1.14.14.5
   Butanesulfonate + Reduced FMN + O2 => Butanal + FMN C17H19N4O9P + H2O + H+ + Sulfite  (cytosol)
   Genes: BKBDPBAP_01811
   MetaNetX MNXR99491

28. FMNH2-dependent monooxygenase (sulfoacetate)
   Reduced FMN + O2 + Sulfoacetate => FMN C17H19N4O9P + Glyoxylate + H2O + H+ + Sulfite  (cytosol)
   Genes: BKBDPBAP_01811
   Rhea 29311, 29312; MetaNetX MNXR99495

29. Ferric-dicitrate reductase via nadph
   2 Fe(III)dicitrate + NADPH => 4 Citrate + 2 Fe2+ + H+ + NADP+  (cytosol)
   Genes: BKBDPBAP_03859

30. Iron transport from ferric-dicitrate via ABC system (periplasm)
   ATP [cytosol] + Fe(III)dicitrate [periplasm] + H2O [cytosol] => ADP [cytosol] + 2 Citrate [cytosol] + Iron (Fe3+) [cytosol] + H+ [cytosol] + Phosphate [cytosol]
   Genes: BKBDPBAP_01858 and BKBDPBAP_01859 and BKBDPBAP_01860
   MetaNetX MNXR99508

31. Ferric 2,3-dihydroxybenzoylserine transport via ABC system (periplasm)
   ATP [cytosol] + Ferric 2,3-dihydroxybenzoylserine [periplasm] + H2O [cytosol] => ADP [cytosol] + Ferric 2,3-dihydroxybenzoylserine [cytosol] + H+ [cytosol] + Phosphate [cytosol]
   Genes: BKBDPBAP_00986 and BKBDPBAP_00987 and BKBDPBAP_00988 and BKBDPBAP_00990
   MetaNetX MNXR99511

32. Release of Fe(III) from ferric 2,3-dihydroxybenzoylserine
   Ferric 2,3-dihydroxybenzoylserine => 2,3-dihydroxybenzoylserine + Iron (Fe3+)  (cytosol)
   MetaNetX MNXR99510

33. Fe-enterobactin transport via ABC system (periplasm), EC 3.6.3.34
   ATP [cytosol] + Fe-enterobactin [periplasm] + H2O [cytosol] => ADP [cytosol] + Fe-enterobactin [cytosol] + H+ [cytosol] + Phosphate [cytosol]
   Genes: BKBDPBAP_00986 and BKBDPBAP_00987 and BKBDPBAP_00988 and BKBDPBAP_00990
   MetaNetX MNXR99546

34. Enterochelin Esterase (Fe containing)
   Fe-enterobactin + 3 H2O => 3 2,3-dihydroxybenzoylserine + Iron (Fe3+) + 2 H+  (cytosol)
   Genes: BKBDPBAP_00982
   Rhea 30111, 30112; MetaNetX MNXR97935

35. Enterochelin Esterase (Fe containing)
   Fe-enterobactin + H2O + H+ => 2-3-dihydroxybenzoylserine trimer-Fe-III  (cytosol)
   Genes: BKBDPBAP_00982

36. Fe-enterobactin reduction (Fe(III)-unloading)
   FADH2 + 2 Fe-enterobactin => 2 Enterochelin + FAD + 2 Fe2+ + 2 H+  (cytosol)
   Genes: BKBDPBAP_00982
   MetaNetX MNXR99543

37. Enterochelin Esterase, EC 3.1.1
   Enterochelin + 3 H2O => 3 2,3-dihydroxybenzoylserine + 2 H+  (cytosol)
   Genes: BKBDPBAP_00982
   Rhea 28018, 28019; MetaNetX MNXR97934

38. Enterobactin hydrolase
   Enterochelin + H2O => 2-3-dihydroxybenzoylserine trimer  (cytosol)
   Genes: BKBDPBAP_00982
   MetaNetX MNXR97938

39. Fe-enterobactin reduction (Fe(III)-unloading)
   2 Fe-enterobactin + Reduced FMN => 2 Enterochelin + 2 Fe2+ + FMN C17H19N4O9P + 2 H+  (cytosol)
   Genes: BKBDPBAP_00982
   MetaNetX MNXR99544

40. Fe-enterobactin reduction (Fe(III)-unloading)
   2 Fe-enterobactin + Reduced riboflavin => 2 Enterochelin + 2 Fe2+ + 2 H+ + Riboflavin C17H20N4O6  (cytosol)
   Genes: BKBDPBAP_00982
   MetaNetX MNXR99545

41. Fe-enterobactin reduction via nadph
   2 Fe-enterobactin + NADPH => 2 Enterochelin + 2 Fe2+ + H+ + NADP+  (cytosol)
   Genes: BKBDPBAP_03859

42. Enterochelin transport (secretion periplasm)
   Enterochelin [periplasm] + H+ [periplasm] => Enterochelin [extracellular space] + H+ [cytosol]
   Genes: BKBDPBAP_03802
   MetaNetX MNXR99548

43. Ferroxamine transport via ABC system (periplasm)
   ATP [cytosol] + Generic ferrioxamine-Fe-III [periplasm] + H2O [cytosol] => ADP [cytosol] + Generic ferrioxamine-Fe-III [cytosol] + H+ [cytosol] + Phosphate [cytosol]
   Genes: (BKBDPBAP_03295 and BKBDPBAP_03297) or (BKBDPBAP_01858 and BKBDPBAP_01859 and BKBDPBAP_01860) or (BKBDPBAP_03295 and BKBDPBAP_03296 and BKBDPBAP_03297)
   MetaNetX MNXR143100

44. Ferroxamine reductase
   FADH2 + 2 Generic ferrioxamine-Fe-III => FAD + 2 Fe2+ + 2 Ferroxamine minus Fe(3) + 2 H+  (cytosol)
   Genes: BKBDPBAP_03569 or BKBDPBAP_04394
   MetaNetX MNXR143097

45. Ferroxamine (minus Fe3) secretion (to periplasm)
   Ferroxamine minus Fe(3) [cytosol] + H+ [periplasm] => Ferroxamine minus Fe(3) [periplasm] + H+ [cytosol]
   MetaNetX MNXR99555

46. Ferroxamine (minus Fe3) secretion (to extracellular)
   Ferroxamine minus Fe(3) [periplasm] + H+ [periplasm] => Ferroxamine minus Fe(3) [extracellular space] + H+ [cytosol]
   MetaNetX MNXR99554

47. Ferroxamine reductase
   2 Generic ferrioxamine-Fe-III + Reduced FMN => 2 Fe2+ + 2 Ferroxamine minus Fe(3) + FMN C17H19N4O9P + 2 H+  (cytosol)
   Genes: BKBDPBAP_03569 or BKBDPBAP_04394
   MetaNetX MNXR143098

48. Ferroxamine reductase
   2 Generic ferrioxamine-Fe-III + Reduced riboflavin => 2 Fe2+ + 2 Ferroxamine minus Fe(3) + 2 H+ + Riboflavin C17H20N4O6  (cytosol)
   Genes: BKBDPBAP_03569 or BKBDPBAP_04394
   MetaNetX MNXR143099

49. Mercury (Hg+2) ABC transporter (periplasm)
   ATP [cytosol] + H2O [cytosol] + Mercury charged 2 [cytosol] => ADP [cytosol] + H+ [cytosol] + Mercury charged 2 [periplasm] + Phosphate [cytosol]
   Genes: BKBDPBAP_01180
   MetaNetX MNXR100623

50. Mercury (Hg+2) transport out via proton antiport (periplasm)
   H+ [periplasm] + Mercury charged 2 [cytosol] => H+ [cytosol] + Mercury charged 2 [periplasm]
   Genes: BKBDPBAP_03957
   MetaNetX MNXR100624

51. Magnesium (+2) transport in via diffusion
   Magnesium [periplasm] => Magnesium [cytosol]
   Genes: BKBDPBAP_02039 or BKBDPBAP_04369
   Rhea 29827, 29828; MetaNetX MNXR101507

52. Magnesium (Mg+2) ABC transporter (ubtake, periplasm), EC 3.6.3.2
   ATP [cytosol] + H2O [cytosol] + Magnesium [periplasm] => ADP [cytosol] + H+ [cytosol] + Magnesium [cytosol] + Phosphate [cytosol]
   Genes: BKBDPBAP_01194 or BKBDPBAP_03443
   Rhea 10260, 10261; MetaNetX MNXR101505

53. Molybdate transport via ABC system (periplasm), EC 3.6.3.29
   ATP [cytosol] + H2O [cytosol] + Molybdate [periplasm] => ADP [cytosol] + H+ [cytosol] + Molybdate [cytosol] + Phosphate [cytosol]
   Genes: BKBDPBAP_00744 or (BKBDPBAP_00744 and BKBDPBAP_00745) or (BKBDPBAP_01591 and BKBDPBAP_01592) or (BKBDPBAP_01591 and BKBDPBAP_01592 and BKBDPBAP_01593) or (BKBDPBAP_03727 and BKBDPBAP_03728 and BKBDPBAP_03729 and BKBDPBAP_03730) or (BKBDPBAP_03728 and BKBDPBAP_03729 and BKBDPBAP_03730 and BKBDPBAP_03955)
   Rhea 22020, 22021; MetaNetX MNXR101689

54. Nitrious oxide transport (diffusion)
   Nitrous oxide [periplasm] <=> Nitrous oxide [cytosol]
   Genes: none (spontaneous)
   MetaNetX MNXR101797

55. Sodium proton antiporter (H:NA is 1.5) (periplasm)
   3 H+ [periplasm] + 2 Sodium [cytosol] => 3 H+ [cytosol] + 2 Sodium [periplasm]
   Genes: BKBDPBAP_02840
   Rhea 29247, 29248; MetaNetX MNXR101914

56. Sodium proton antiporter (H:NA is 2) (periplasm)
   2 H+ [periplasm] + Sodium [cytosol] => 2 H+ [cytosol] + Sodium [periplasm]
   Genes: BKBDPBAP_03155
   Rhea 29251, 29252; MetaNetX MNXR101915

57. Sodium transport out via proton antiport (cytoplasm to periplasm)
   H+ [periplasm] + Sodium [cytosol] => H+ [cytosol] + Sodium [periplasm]
   Genes: BKBDPBAP_01688 or BKBDPBAP_04092 or BKBDPBAP_04415
   Rhea 29419, 29420; MetaNetX MNXR101803

58. Ammonia reversible transport (periplasm)
   Ammonium [periplasm] <=> Ammonium [cytosol]
   Genes: BKBDPBAP_00843 (can also be spontaneous)
   Rhea 28747, 28748; MetaNetX MNXR101950

59. NO transport (diffusion)
   Nitric oxide [periplasm] <=> Nitric oxide [cytosol]
   Genes: none (spontaneous)
   MetaNetX MNXR101998

60. O2 transport via diffusion (periplasm)
   O2 [periplasm] <=> O2 [cytosol]
   Genes: none (spontaneous)
   MetaNetX MNXR102090

61. Phosphate reversible transport via symport (periplasm)
   H+ [periplasm] + Phosphate [periplasm] => H+ [cytosol] + Phosphate [cytosol]
   Genes: BKBDPBAP_01196
   Rhea 29939, 29940; MetaNetX MNXR102872

62. Phosphate export via facillated diffusion (periplasm)
   Phosphate [cytosol] => Phosphate [periplasm]
   Genes: BKBDPBAP_04222

63. Phosphate transport via ABC system (uptake, periplasm), EC 3.6.3.27
   ATP [cytosol] + H2O [cytosol] + Phosphate [periplasm] => ADP [cytosol] + H+ [cytosol] + 2 Phosphate [cytosol]
   Genes: (BKBDPBAP_01443 and BKBDPBAP_01444 and BKBDPBAP_01446) or (BKBDPBAP_01443 and BKBDPBAP_01444 and BKBDPBAP_01445 and BKBDPBAP_01446)
   Rhea 24440, 24441; MetaNetX MNXR102870

64. Salmochelin S4 Fe III transport via ABC system periplasm
   ATP [cytosol] + H2O [cytosol] + Salmochelin-S4-Fe-III [periplasm] => ADP [cytosol] + H+ [cytosol] + Phosphate [cytosol] + Salmochelin-S4-Fe-III [cytosol]
   Genes: BKBDPBAP_00986 and BKBDPBAP_00987 and BKBDPBAP_00988 and BKBDPBAP_00990
   MetaNetX MNXR104256

65. Salmochelin S4 Fe III reduction Fe III unloading
   Reduced FMN + 2 Salmochelin-S4-Fe-III => 2 Fe2+ + FMN C17H19N4O9P + 4 H+ + 2 Salmochelin-S4  (cytosol)
   MetaNetX MNXR104254

66. Salmochelin S4 transport secretion periplasm
   H+ [periplasm] + Salmochelin-S4 [periplasm] => H+ [cytosol] + Salmochelin-S4 [extracellular space]
   MetaNetX MNXR104261

67. Selenite transport via diffusion, cytosol
   Selenite [extracellular space] <=> Selenite [cytosol]
   Rhea 34891, 34892; MetaNetX MNXR104325

68. Selenatenate transport via ABC system (periplasm)
   ATP [cytosol] + H2O [cytosol] + Selenate [periplasm] => ADP [cytosol] + H+ [cytosol] + Phosphate [cytosol] + Selenate [cytosol]
   Genes: BKBDPBAP_00744 or (BKBDPBAP_03727 and BKBDPBAP_03728 and BKBDPBAP_03729 and BKBDPBAP_03730) or (BKBDPBAP_03728 and BKBDPBAP_03729 and BKBDPBAP_03730 and BKBDPBAP_03955)

69. Selenate reductase
   Menaquinol 8 + Selenate => H2O + Menaquinone 8 + Selenite  (cytosol)
   Genes: (BKBDPBAP_01767 and BKBDPBAP_02259) or (BKBDPBAP_02259 and BKBDPBAP_02261) or (BKBDPBAP_01767 and BKBDPBAP_02259 and BKBDPBAP_02261)
   Rhea 34939, 34940; MetaNetX MNXR104323

70. Selenate transport via proton symport (periplasm)
   2 H+ [periplasm] + Selenate [periplasm] => 2 H+ [cytosol] + Selenate [cytosol]
   Genes: BKBDPBAP_03727 and BKBDPBAP_03728 and BKBDPBAP_03729 and BKBDPBAP_03730
   MetaNetX MNXR104328

71. Selenite ABC transporter (periplasm)
   ATP [cytosol] + H2O [cytosol] + Selenite [periplasm] => ADP [cytosol] + H+ [cytosol] + Phosphate [cytosol] + Selenite [cytosol]
   Genes: (BKBDPBAP_03727 and BKBDPBAP_03728 and BKBDPBAP_03729 and BKBDPBAP_03730) or (BKBDPBAP_03728 and BKBDPBAP_03729 and BKBDPBAP_03730 and BKBDPBAP_03955)

72. Selenite transport via proton symport (periplasm)
   H+ [periplasm] + Selenite [periplasm] => H+ [cytosol] + Selenite [cytosol]
   Genes: BKBDPBAP_03727 and BKBDPBAP_03728 and BKBDPBAP_03729 and BKBDPBAP_03730
   MetaNetX MNXR104445

73. Sulfate transport in via proton symport (periplasm to cytoplasm)
   H+ [periplasm] + Sulfate [periplasm] => H+ [cytosol] + Sulfate [cytosol]
   Genes: BKBDPBAP_03740 or BKBDPBAP_04425
   Rhea 28574, 28575; MetaNetX MNXR104466

74. Sulfate transport via ABC system (periplasm), EC 3.6.3.25
   ATP [cytosol] + H2O [cytosol] + Sulfate [periplasm] => ADP [cytosol] + H+ [cytosol] + Phosphate [cytosol] + Sulfate [cytosol]
   Genes: BKBDPBAP_00744 or (BKBDPBAP_00744 and BKBDPBAP_00745) or (BKBDPBAP_01591 and BKBDPBAP_01592) or (BKBDPBAP_01591 and BKBDPBAP_01592 and BKBDPBAP_01593) or (BKBDPBAP_03727 and BKBDPBAP_03728 and BKBDPBAP_03729 and BKBDPBAP_03730) or (BKBDPBAP_03728 and BKBDPBAP_03729 and BKBDPBAP_03730 and BKBDPBAP_03955)
   Rhea 10192, 10193; MetaNetX MNXR104655

75. Thiosulfate transport via ABC system (periplasm), EC 3.6.3.25
   ATP [cytosol] + H2O [cytosol] + Thiosulfate [periplasm] => ADP [cytosol] + H+ [cytosol] + Phosphate [cytosol] + Thiosulfate [cytosol]
   Genes: BKBDPBAP_00744 or (BKBDPBAP_00744 and BKBDPBAP_00745) or (BKBDPBAP_03727 and BKBDPBAP_03728 and BKBDPBAP_03729 and BKBDPBAP_03730) or (BKBDPBAP_03728 and BKBDPBAP_03729 and BKBDPBAP_03730 and BKBDPBAP_03955)
   Rhea 29871, 29872; MetaNetX MNXR104964

76. Cadmium (Cd+2) ABC transporter (periplasm), EC 3.6.3.3, 3.6.3.46
   ATP [cytosol] + Cadmium [cytosol] + H2O [cytosol] => ADP [cytosol] + Cadmium [periplasm] + H+ [cytosol] + Phosphate [cytosol]
   Genes: BKBDPBAP_01180
   Rhea 12132, 12133; MetaNetX MNXR96495

77. Cadmium (+2) transport in via permease (no H+)
   Cadmium [periplasm] => Cadmium [cytosol]
   Genes: BKBDPBAP_03806
   Rhea 28707, 28708; MetaNetX MNXR96499

78. Cadmium (Cd+2) transport out via proton antiport (periplasm)
   Cadmium [cytosol] + H+ [periplasm] => Cadmium [periplasm] + H+ [cytosol]
   Genes: BKBDPBAP_01576 or BKBDPBAP_03957
   Rhea 28739, 28740; MetaNetX MNXR96497

79. Chloride transport out via proton antiport (2:1) (periplasm)
   2 Chloride [cytosol] + H+ [periplasm] => 2 Chloride [periplasm] + H+ [cytosol]
   Genes: BKBDPBAP_01896 or BKBDPBAP_02257 or BKBDPBAP_03299
   Rhea 29567, 29568; MetaNetX MNXR96796

80. Chloride ion transport in via diffusion (periplasm)
   Chloride [periplasm] => Chloride [cytosol]
   Genes: BKBDPBAP_01896

81. Cobalt (Co+2) ABC transporter (periplasm)
   ATP [cytosol] + Co2+ [cytosol] + H2O [cytosol] => ADP [cytosol] + Co2+ [periplasm] + H+ [cytosol] + Phosphate [cytosol]
   Genes: BKBDPBAP_01180
   Rhea 32779, 32780; MetaNetX MNXR96819

82. Cobalt transport in via permease (no H+)
   Co2+ [periplasm] => Co2+ [cytosol]
   Genes: BKBDPBAP_03806 or BKBDPBAP_04369
   Rhea 28578, 28579; MetaNetX MNXR96821

83. Cobalt (Co+2) transport out via proton antiport (periplasm)
   Co2+ [cytosol] + H+ [periplasm] => Co2+ [periplasm] + H+ [cytosol]
   Genes: BKBDPBAP_01576 or BKBDPBAP_03957
   MetaNetX MNXR96820

84. Cobalt II transport via ABC system periplasm I
   ATP [cytosol] + Co2+ [periplasm] + H2O [cytosol] => ADP [cytosol] + Co2+ [cytosol] + H+ [cytosol] + Phosphate [cytosol]
   Genes: BKBDPBAP_02602 and BKBDPBAP_02603 and BKBDPBAP_02604 and BKBDPBAP_02605
   Rhea 32779, 32780; MetaNetX MNXR96862

85. Potassium ABC transporter (periplasm), EC 3.6.3.10, 3.6.3.12
   ATP [cytosol] + H2O [cytosol] + Potassium [periplasm] => ADP [cytosol] + H+ [cytosol] + Potassium [cytosol] + Phosphate [cytosol]
   Genes: BKBDPBAP_01507 or BKBDPBAP_01509 or (BKBDPBAP_01509 and BKBDPBAP_01510) or (BKBDPBAP_01508 and BKBDPBAP_01509 and BKBDPBAP_01510)
   Rhea 16777, 16778; MetaNetX MNXR100657

86. Potassium transport out via proton antiport (periplasm)
   H+ [periplasm] + Potassium [cytosol] => H+ [cytosol] + Potassium [periplasm]
   Genes: BKBDPBAP_00876 or BKBDPBAP_01071 or BKBDPBAP_01688 or BKBDPBAP_02845 or BKBDPBAP_03190 or BKBDPBAP_04415
   Rhea 29467, 29468; MetaNetX MNXR100939

87. Potassium transport in via proton symport (periplasm)
   H+ [periplasm] + Potassium [periplasm] => H+ [cytosol] + Potassium [cytosol]
   Genes: BKBDPBAP_01466 or BKBDPBAP_04401 or (BKBDPBAP_02479 and BKBDPBAP_04630) or (BKBDPBAP_02479 and BKBDPBAP_03788 and BKBDPBAP_04630) or (BKBDPBAP_02479 and BKBDPBAP_04401 and BKBDPBAP_04630)
   Rhea 28490, 28491; MetaNetX MNXR100951

88. Manganese (Mn+2) transport out via proton antiport (periplasm)
   H+ [periplasm] + Manganese [cytosol] => H+ [cytosol] + Manganese [periplasm]
   Genes: BKBDPBAP_01576 or BKBDPBAP_03957
   MetaNetX MNXR101669

89. Manganese transport in via permease (no H+)
   Manganese [periplasm] => Manganese [cytosol]
   Genes: BKBDPBAP_03806
   Rhea 28699, 28700; MetaNetX MNXR101670

90. Manganese Mn2 transport via ABC system periplasm, EC 3.6.3.35
   ATP [cytosol] + H2O [cytosol] + Manganese [periplasm] => ADP [cytosol] + H+ [cytosol] + Manganese [cytosol] + Phosphate [cytosol]
   Genes: BKBDPBAP_03130 or BKBDPBAP_04268 or (BKBDPBAP_04267 and BKBDPBAP_04268 and BKBDPBAP_04269 and BKBDPBAP_04270)
   Rhea 17365, 17366; MetaNetX MNXR101680

91. Nickle (Ni+2) ABC transporter (periplasm), EC 3.6.3.24
   ATP [cytosol] + H2O [cytosol] + Nickel [cytosol] => ADP [cytosol] + H+ [cytosol] + Nickel [periplasm] + Phosphate [cytosol]
   Genes: BKBDPBAP_01180 or BKBDPBAP_02320
   Rhea 15557, 15558; MetaNetX MNXR101955

92. Nickel (+2) transport in via permease (no H+)
   Nickel [periplasm] => Nickel [cytosol]
   Genes: BKBDPBAP_02234 or BKBDPBAP_04369
   Rhea 29831, 29832; MetaNetX MNXR101958

93. Nickle (Ni+2) transport out via proton antiport (periplasm)
   H+ [periplasm] + Nickel [cytosol] => H+ [cytosol] + Nickel [periplasm]
   Genes: BKBDPBAP_01576 or BKBDPBAP_03957
   MetaNetX MNXR101956

94. Nickel transport via ABC system (uptake, periplasm), EC 3.6.3.24
   ATP [cytosol] + H2O [cytosol] + Nickel [periplasm] => ADP [cytosol] + H+ [cytosol] + Nickel [cytosol] + Phosphate [cytosol]
   Genes: BKBDPBAP_02320 or BKBDPBAP_03443 or (BKBDPBAP_00228 and BKBDPBAP_00229 and BKBDPBAP_00230 and BKBDPBAP_00231 and BKBDPBAP_00232)
   Rhea 15557, 15558; MetaNetX MNXR101959

95. Nitrite transport in via proton symport, reversible (periplasm)
   H+ [periplasm] + Nitrite [periplasm] => H+ [cytosol] + Nitrite [cytosol]
   Genes: BKBDPBAP_01088 or BKBDPBAP_04407
   MetaNetX MNXR101984

96. Nitrate transport in via nitrite antiport (periplasm)
   Nitrite [cytosol] + Nitrate [periplasm] => Nitrite [periplasm] + Nitrate [cytosol]
   Genes: BKBDPBAP_02331 or BKBDPBAP_04407
   Rhea 28743, 28744; MetaNetX MNXR101995

97. Zinc (Zn+2) ABC transporter, efflux (periplasm), EC 3.6.3.5
   ATP [cytosol] + H2O [cytosol] + Zinc [cytosol] => ADP [cytosol] + H+ [cytosol] + Phosphate [cytosol] + Zinc [periplasm]
   Genes: BKBDPBAP_01180
   Rhea 20621, 20622; MetaNetX MNXR105277

98. Zinc transport in via permease (no H+)
   Zinc [periplasm] => Zinc [cytosol]
   Genes: BKBDPBAP_03806
   Rhea 29351, 29352; MetaNetX MNXR105280

99. Zinc (Zn+2) transport out via proton antiport (periplasm)
   H+ [periplasm] + Zinc [cytosol] => H+ [cytosol] + Zinc [periplasm]
   Genes: BKBDPBAP_01576 or BKBDPBAP_03957
   Rhea 28839, 28840; MetaNetX MNXR105278

100. Zinc (Zn+2) transport via ABC system (periplasm), EC 3.6.3.5
   ATP [cytosol] + H2O [cytosol] + Zinc [periplasm] => ADP [cytosol] + H+ [cytosol] + Phosphate [cytosol] + Zinc [cytosol]
   Genes: BKBDPBAP_01073 or BKBDPBAP_03130 or (BKBDPBAP_00265 and BKBDPBAP_00267) or (BKBDPBAP_00266 and BKBDPBAP_00267) or (BKBDPBAP_00265 and BKBDPBAP_00266 and BKBDPBAP_00267)
   Rhea 29795, 29796; MetaNetX MNXR105281